# Biosynthesis of secondary metabolites - Escherichia coli O104:H4 2009EL-2071 (EAEC) (part 1 of 3)
KEGG pathway eso01110
Organism: Escherichia coli O104:H4 2009EL-2071 (EAEC) (Prokaryotes > Bacteria > Enterobacteria > Escherichia)
Projected from a reference pathway through KEGG orthologs, so not all of it need apply to this organism.
Class: Pathway map

## Heme biosynthesis, plants and bacteria, glutamate => heme (module M00121, complete in this genome)
(1) L-Glutamate <=> L-Glutamyl-tRNA(Glu). tRNA(Glu) + L-Glutamate + ATP <=> L-Glutamyl-tRNA(Glu) + Diphosphate + AMP (R05578, EC 6.1.1.17). Catalysed by glutamyl-tRNA synthetase: gltX (O3O_18260).
(2) L-Glutamyl-tRNA(Glu) <=> (S)-4-Amino-5-oxopentanoate. L-Glutamyl-tRNA(Glu) + NADPH + H+ <=> (S)-4-Amino-5-oxopentanoate + tRNA(Glu) + NADP+ (R04109, EC 1.2.1.70). Catalysed by glutamyl-tRNA reductase: hemA (O3O_11015).
(3) (S)-4-Amino-5-oxopentanoate <=> 5-Aminolevulinate. 5-Aminolevulinate <=> (S)-4-Amino-5-oxopentanoate (R02272, EC 5.4.3.8). Catalysed by glutamate-1-semialdehyde 2,1-aminomutase: O3O_04590.
(4) 5-Aminolevulinate <=> Porphobilinogen. 2 5-Aminolevulinate <=> Porphobilinogen + 2 H2O (R00036, EC 4.2.1.24). Catalysed by porphobilinogen synthase: O3O_05650.
(5) Porphobilinogen <=> Hydroxymethylbilane. 4 Porphobilinogen + H2O <=> Hydroxymethylbilane + 4 Ammonia (R00084, EC 2.5.1.61). Catalysed by hydroxymethylbilane synthase: hemC (O3O_00485).
(6) Hydroxymethylbilane <=> Uroporphyrinogen III. Hydroxymethylbilane <=> Uroporphyrinogen III + H2O (R03165, EC 4.2.1.75). Catalysed by uroporphyrinogen-III synthase: hemD (O3O_00480).
(7) Uroporphyrinogen III <=> Coproporphyrinogen III. Uroporphyrinogen III <=> Coproporphyrinogen III + 4 CO2 (R03197, EC 4.1.1.37). Catalysed by uroporphyrinogen decarboxylase: hemE (O3O_01475).
(8) Coproporphyrinogen III <=> Protoporphyrinogen IX. Coproporphyrinogen III + Oxygen <=> Protoporphyrinogen IX + 2 CO2 + 2 H2O (R03220, EC 1.3.3.3). Catalysed by coproporphyrinogen III oxidase: O3O_18425. Alternatively: Coproporphyrinogen III + 2 S-Adenosyl-L-methionine <=> Protoporphyrinogen IX + 2 CO2 + 2 L-Methionine + 2 5'-Deoxyadenosine (R06895, EC 1.3.98.3). Catalysed by oxygen-independent coproporphyrinogen III oxidase: O3O_00785.
(9) Protoporphyrinogen IX <=> Protoporphyrin. Protoporphyrinogen IX + 3 Quinone <=> Protoporphyrin + 3 Hydroquinone (R09489, EC 1.3.5.3). Catalysed by menaquinone-dependent protoporphyrinogen oxidase: hemG (O3O_00720).
(10) Protoporphyrin <=> Heme. Protoporphyrin + Fe2+ <=> Heme + 2 H+ (R00310, EC 4.98.1.1). Catalysed by protoporphyrin/coproporphyrin ferrochelatase: hemH (O3O_06180).

## Valine/isoleucine biosynthesis, pyruvate => valine / 2-oxobutanoate => isoleucine (module M00019, complete in this genome)
(1) Pyruvate <=> (S)-2-Acetolactate. (S)-2-Acetolactate + CO2 <=> 2 Pyruvate (R00226, EC 2.2.1.6). Catalysed by acetolactate synthase I/II/III large subunit: O3O_00315, O3O_04220, O3O_25435; acetolactate synthase I/III small subunit: ilvH (O3O_04225), O3O_25430; acetolactate synthase II small subunit: ilvM (O3O_00320).
(2) (S)-2-Acetolactate <=> 3-Hydroxy-3-methyl-2-oxobutanoic acid (R05071, EC 1.1.1.86). Catalysed by ketol-acid reductoisomerase: O3O_00345.
(3) 3-Hydroxy-3-methyl-2-oxobutanoic acid <=> (R)-2,3-Dihydroxy-3-methylbutanoate. (R)-2,3-Dihydroxy-3-methylbutanoate + NADP+ <=> 3-Hydroxy-3-methyl-2-oxobutanoic acid + NADPH + H+ (R04440, EC 1.1.1.86). Catalysed by ketol-acid reductoisomerase: O3O_00345.
* Alternative to steps 2-3: (S)-2-Acetolactate => (R)-2,3-Dihydroxy-3-methylbutanoate. (R)-2,3-Dihydroxy-3-methylbutanoate + NADP+ <=> (S)-2-Acetolactate + NADPH + H+ (R04439, EC 1.1.1.86). Catalysed by ketol-acid reductoisomerase: O3O_00345.
(4) (R)-2,3-Dihydroxy-3-methylbutanoate <=> 3-Methyl-2-oxobutanoic acid. (R)-2,3-Dihydroxy-3-methylbutanoate <=> 3-Methyl-2-oxobutanoic acid + H2O (R04441, EC 4.2.1.9). Catalysed by dihydroxy-acid dehydratase: O3O_00330.
(5) 3-Methyl-2-oxobutanoic acid <=> L-Valine. L-Valine + 2-Oxoglutarate <=> 3-Methyl-2-oxobutanoic acid + L-Glutamate (R01214, EC 2.6.1.42). Catalysed by branched-chain amino acid aminotransferase: O3O_00325.
(6) New starting compound: 2-Oxobutanoate <=> (S)-2-Aceto-2-hydroxybutanoate. Pyruvate + 2-Oxobutanoate <=> (S)-2-Aceto-2-hydroxybutanoate + CO2 (R08648, EC 2.2.1.6). Catalysed by acetolactate synthase I/II/III large subunit: O3O_00315, O3O_04220, O3O_25435; acetolactate synthase I/III small subunit: ilvH, O3O_25430; acetolactate synthase II small subunit: ilvM.
(7) (S)-2-Aceto-2-hydroxybutanoate <=> (R)-3-Hydroxy-3-methyl-2-oxopentanoate (R05069, EC 1.1.1.86). Catalysed by ketol-acid reductoisomerase: O3O_00345.
(8) (R)-3-Hydroxy-3-methyl-2-oxopentanoate <=> (R)-2,3-Dihydroxy-3-methylpentanoate. (R)-2,3-Dihydroxy-3-methylpentanoate + NADP+ <=> (R)-3-Hydroxy-3-methyl-2-oxopentanoate + NADPH + H+ (R05068, EC 1.1.1.86). Catalysed by ketol-acid reductoisomerase: O3O_00345.
(9) (R)-2,3-Dihydroxy-3-methylpentanoate <=> (S)-3-Methyl-2-oxopentanoic acid. (R)-2,3-Dihydroxy-3-methylpentanoate <=> (S)-3-Methyl-2-oxopentanoic acid + H2O (R05070, EC 4.2.1.9). Catalysed by dihydroxy-acid dehydratase: O3O_00330.
(10) (S)-3-Methyl-2-oxopentanoic acid <=> L-Isoleucine. L-Isoleucine + 2-Oxoglutarate <=> (S)-3-Methyl-2-oxopentanoic acid + L-Glutamate (R02199, EC 2.6.1.42). Catalysed by branched-chain amino acid aminotransferase: O3O_00325.

## Histidine biosynthesis, PRPP => histidine (module M00026, complete in this genome)
(1) 5-Phospho-alpha-D-ribose 1-diphosphate <=> 1-(5-Phospho-D-ribosyl)-ATP. 1-(5-Phospho-D-ribosyl)-ATP + Diphosphate <=> ATP + 5-Phospho-alpha-D-ribose 1-diphosphate (R01071, EC 2.4.2.17). Catalysed by ATP phosphoribosyltransferase: hisG (O3O_16300).
(2) 1-(5-Phospho-D-ribosyl)-ATP <=> Phosphoribosyl-AMP. 1-(5-Phospho-D-ribosyl)-ATP + H2O <=> Phosphoribosyl-AMP + Diphosphate (R04035, EC 3.6.1.31). Catalysed by phosphoribosyl-AMP cyclohydrolase / phosphoribosyl-ATP pyrophosphohydrolase: O3O_16335.
(3) Phosphoribosyl-AMP <=> 5-(5-Phospho-D-ribosylaminoformimino)-1-(5-phosphoribosyl)-imidazole-4-carboxamide. Phosphoribosyl-AMP + H2O <=> 5-(5-Phospho-D-ribosylaminoformimino)-1-(5-phosphoribosyl)-imidazole-4-carboxamide (R04037, EC 3.5.4.19). Catalysed by phosphoribosyl-AMP cyclohydrolase / phosphoribosyl-ATP pyrophosphohydrolase: O3O_16335.
(4) 5-(5-Phospho-D-ribosylaminoformimino)-1-(5-phosphoribosyl)-imidazole-4-carboxamide <=> N-(5'-Phospho-D-1'-ribulosylformimino)-5-amino-1-(5''-phospho-D-ribosyl)-4-imidazolecarboxamide (R04640, EC 5.3.1.16). Catalysed by phosphoribosylformimino-5-aminoimidazole carboxamide ribotide isomerase: O3O_16325.
(5) N-(5'-Phospho-D-1'-ribulosylformimino)-5-amino-1-(5''-phospho-D-ribosyl)-4-imidazolecarboxamide <=> D-erythro-1-(Imidazol-4-yl)glycerol 3-phosphate. N-(5'-Phospho-D-1'-ribulosylformimino)-5-amino-1-(5''-phospho-D-ribosyl)-4-imidazolecarboxamide + L-Glutamine <=> D-erythro-1-(Imidazol-4-yl)glycerol 3-phosphate + 1-(5'-Phosphoribosyl)-5-amino-4-imidazolecarboxamide + L-Glutamate (R04558, EC 4.3.2.10). Catalysed by imidazole glycerol-phosphate synthase subunit HisF: O3O_16330; imidazole glycerol-phosphate synthase subunit HisH: hisH (O3O_16320).
(6) D-erythro-1-(Imidazol-4-yl)glycerol 3-phosphate <=> 3-(Imidazol-4-yl)-2-oxopropyl phosphate. D-erythro-1-(Imidazol-4-yl)glycerol 3-phosphate <=> 3-(Imidazol-4-yl)-2-oxopropyl phosphate + H2O (R03457, EC 4.2.1.19). Catalysed by imidazoleglycerol-phosphate dehydratase / histidinol-phosphatase: O3O_16315.
(7) 3-(Imidazol-4-yl)-2-oxopropyl phosphate <=> L-Histidinol phosphate. L-Histidinol phosphate + 2-Oxoglutarate <=> 3-(Imidazol-4-yl)-2-oxopropyl phosphate + L-Glutamate (R03243, EC 2.6.1.9). Catalysed by histidinol-phosphate aminotransferase: O3O_16310.
(8) L-Histidinol phosphate <=> L-Histidinol. L-Histidinol phosphate + H2O <=> L-Histidinol + Orthophosphate (R03013, EC 3.1.3.15). Catalysed by imidazoleglycerol-phosphate dehydratase / histidinol-phosphatase: O3O_16315.
(9) L-Histidinol <=> L-Histidinal. L-Histidinol + NAD+ <=> L-Histidinal + NADH + H+ (R03012, EC 1.1.1.23). Catalysed by histidinol dehydrogenase: hisD (O3O_16305).
(10) L-Histidinal <=> L-Histidine. L-Histidinal + H2O + NAD+ <=> L-Histidine + NADH + H+ (R01163, EC 1.1.1.23). Catalysed by histidinol dehydrogenase: hisD.

## Riboflavin biosynthesis, plants and bacteria, GTP => riboflavin/FMN/FAD (module M00125, complete in this genome)
(1) GTP <=> 2,5-Diamino-6-(5-phospho-D-ribosylamino)pyrimidin-4(3H)-one. GTP + 4 H2O <=> Formate + 2,5-Diamino-6-(5-phospho-D-ribosylamino)pyrimidin-4(3H)-one + 2 Orthophosphate (R00425, EC 3.5.4.25). Catalysed by GTP cyclohydrolase II: ribA (O3O_11675).
(2) 2,5-Diamino-6-(5-phospho-D-ribosylamino)pyrimidin-4(3H)-one <=> 5-Amino-6-(5'-phosphoribosylamino)uracil. 2,5-Diamino-6-(5-phospho-D-ribosylamino)pyrimidin-4(3H)-one + H2O <=> 5-Amino-6-(5'-phosphoribosylamino)uracil + Ammonia (R03459, EC 3.5.4.26). Catalysed by diaminohydroxyphosphoribosylaminopyrimidine deaminase / 5-amino-6-(5-phosphoribosylamino)uracil reductase: ribD (O3O_05860).
(3) 5-Amino-6-(5'-phosphoribosylamino)uracil <=> 5-Amino-6-(5'-phospho-D-ribitylamino)uracil. 5-Amino-6-(5'-phospho-D-ribitylamino)uracil + NADP+ <=> 5-Amino-6-(5'-phosphoribosylamino)uracil + NADPH + H+ (R03458, EC 1.1.1.193). Catalysed by diaminohydroxyphosphoribosylaminopyrimidine deaminase / 5-amino-6-(5-phosphoribosylamino)uracil reductase: ribD.
(4) 5-Amino-6-(5'-phospho-D-ribitylamino)uracil <=> 5-Amino-6-(1-D-ribitylamino)uracil. 5-Amino-6-(5'-phospho-D-ribitylamino)uracil + H2O <=> 5-Amino-6-(1-D-ribitylamino)uracil + Orthophosphate (R07280, EC 3.1.3.104). Catalysed by FMN hydrolase / 5-amino-6-(5-phospho-D-ribitylamino)uracil phosphatase: O3O_08165; FMN hydrolase / 5-amino-6-(5-phospho-D-ribitylamino)uracil phosphatase: O3O_00535.
(5) New starting compound: D-Ribulose 5-phosphate <=> L-3,4-Dihydroxybutan-2-one 4-phosphate. D-Ribulose 5-phosphate <=> L-3,4-Dihydroxybutan-2-one 4-phosphate + Formate (R07281, EC 4.1.99.12). Catalysed by 3,4-dihydroxy 2-butanone 4-phosphate synthase: ribB (O3O_21905).
(6) 5-Amino-6-(1-D-ribitylamino)uracil + L-3,4-Dihydroxybutan-2-one 4-phosphate <=> 6,7-Dimethyl-8-(D-ribityl)lumazine. 5-Amino-6-(1-D-ribitylamino)uracil + L-3,4-Dihydroxybutan-2-one 4-phosphate <=> 6,7-Dimethyl-8-(D-ribityl)lumazine + 2 H2O + Orthophosphate (R04457, EC 2.5.1.78). Catalysed by 6,7-dimethyl-8-ribityllumazine synthase: ribH (O3O_05865).
(7) 6,7-Dimethyl-8-(D-ribityl)lumazine <=> Riboflavin. 2 6,7-Dimethyl-8-(D-ribityl)lumazine <=> Riboflavin + 5-Amino-6-(1-D-ribitylamino)uracil (R00066, EC 2.5.1.9). Catalysed by riboflavin synthase: O3O_13720.
(8) Riboflavin <=> FMN. ATP + Riboflavin <=> ADP + FMN (R00549, EC 2.7.1.26). Catalysed by riboflavin kinase / FMN adenylyltransferase: O3O_03960.
(9) FMN <=> FAD. ATP + FMN <=> Diphosphate + FAD (R00161, EC 2.7.7.2). Catalysed by riboflavin kinase / FMN adenylyltransferase: O3O_03960.

## Menaquinone biosynthesis, chorismate (+ polyprenyl-PP) => menaquinol (module M00116, complete in this genome)
(1) Chorismate <=> Isochorismate (R01717, EC 5.4.4.2). Catalysed by isochorismate synthase: O3O_06670; menaquinone-specific isochorismate synthase: O3O_17475.
(2) Isochorismate <=> 2-Succinyl-5-enolpyruvyl-6-hydroxy-3-cyclohexene-1-carboxylate. Isochorismate + 2-Oxoglutarate <=> 2-Succinyl-5-enolpyruvyl-6-hydroxy-3-cyclohexene-1-carboxylate + CO2 (R08165, EC 2.2.1.9). Catalysed by 2-succinyl-5-enolpyruvyl-6-hydroxy-3-cyclohexene-1-carboxylate synthase: O3O_17470.
(3) 2-Succinyl-5-enolpyruvyl-6-hydroxy-3-cyclohexene-1-carboxylate <=> (1R,6R)-6-Hydroxy-2-succinylcyclohexa-2,4-diene-1-carboxylate. 2-Succinyl-5-enolpyruvyl-6-hydroxy-3-cyclohexene-1-carboxylate <=> (1R,6R)-6-Hydroxy-2-succinylcyclohexa-2,4-diene-1-carboxylate + Pyruvate (R08166, EC 4.2.99.20). Catalysed by 2-succinyl-6-hydroxy-2,4-cyclohexadiene-1-carboxylate synthase: O3O_17465.
(4) (1R,6R)-6-Hydroxy-2-succinylcyclohexa-2,4-diene-1-carboxylate <=> 2-Succinylbenzoate. 2-Succinylbenzoate + H2O <=> (1R,6R)-6-Hydroxy-2-succinylcyclohexa-2,4-diene-1-carboxylate (R04031, EC 4.2.1.113). Catalysed by o-succinylbenzoate synthase: O3O_17455.
(5) 2-Succinylbenzoate <=> 2-Succinylbenzoyl-CoA. ATP + 2-Succinylbenzoate + CoA <=> AMP + Diphosphate + 2-Succinylbenzoyl-CoA (R04030, EC 6.2.1.26). Catalysed by o-succinylbenzoate---CoA ligase: O3O_17450.
(6) 2-Succinylbenzoyl-CoA <=> 1,4-Dihydroxy-2-naphthoyl-CoA. 2-Succinylbenzoyl-CoA <=> 1,4-Dihydroxy-2-naphthoyl-CoA + H2O (R07263, EC 4.1.3.36). Catalysed by naphthoate synthase: O3O_17460.
(7) 1,4-Dihydroxy-2-naphthoyl-CoA <=> 1,4-Dihydroxy-2-naphthoate. 1,4-Dihydroxy-2-naphthoyl-CoA + H2O <=> 1,4-Dihydroxy-2-naphthoate + CoA (R07262, EC 3.1.2.28). Catalysed by 1,4-dihydroxy-2-naphthoyl-CoA hydrolase: O3O_13830.
(8) 1,4-Dihydroxy-2-naphthoate + all-trans-Polyprenyl diphosphate <=> Demethylmenaquinol. all-trans-Polyprenyl diphosphate + 1,4-Dihydroxy-2-naphthoate <=> Demethylmenaquinol + Diphosphate + CO2 (R10757, EC 2.5.1.74). Catalysed by 1,4-dihydroxy-2-naphthoate polyprenyltransferase: O3O_01125.
(9) Demethylmenaquinol <=> Menaquinol. Demethylmenaquinol + S-Adenosyl-L-methionine <=> Menaquinol + S-Adenosyl-L-homocysteine (R09736, EC 2.1.1.163). Catalysed by demethylmenaquinone methyltransferase / 2-methoxy-6-polyprenyl-1,4-benzoquinol methylase: ubiE (O3O_00645).

## Ubiquinone biosynthesis, prokaryotes, chorismate (+ polyprenyl-PP) => ubiquinol (module M00117, complete in this genome)
(1) Chorismate <=> 4-Hydroxybenzoate. 4-Hydroxybenzoate + Pyruvate <=> Chorismate (R01302, EC 4.1.3.40). Catalysed by chorismate lyase: ubiC (O3O_01695).
(2) 4-Hydroxybenzoate + all-trans-Polyprenyl diphosphate <=> 4-Hydroxy-3-polyprenylbenzoate. all-trans-Polyprenyl diphosphate + 4-Hydroxybenzoate <=> 4-Hydroxy-3-polyprenylbenzoate + Diphosphate (R05000, EC 2.5.1.39). Catalysed by 4-hydroxybenzoate polyprenyltransferase: ubiA (O3O_01700).
(3) 4-Hydroxy-3-polyprenylbenzoate <=> 2-Polyprenylphenol. 2-Polyprenylphenol + CO2 <=> 4-Hydroxy-3-polyprenylbenzoate (R04985, EC 4.1.1.98). Catalysed by 4-hydroxy-3-polyprenylbenzoate decarboxylase: O3O_00685; flavin prenyltransferase: O3O_17695, O3O_19810.
(4) 2-Polyprenylphenol <=> 2-Polyprenyl-6-hydroxyphenol. 2-Polyprenylphenol + NADPH + H+ + Oxygen <=> 2-Polyprenyl-6-hydroxyphenol + NADP+ + H2O (R08768, EC 1.14.13.240). Catalysed by 2-polyprenylphenol 6-hydroxylase: O3O_20715.
(5) 2-Polyprenyl-6-hydroxyphenol <=> 2-Polyprenyl-6-methoxyphenol. 2-Polyprenyl-6-hydroxyphenol + S-Adenosyl-L-methionine <=> 2-Polyprenyl-6-methoxyphenol + S-Adenosyl-L-homocysteine (R08769, EC 2.1.1.222). Catalysed by 2-polyprenyl-6-hydroxyphenyl methylase / 3-demethylubiquinone-9 3-methyltransferase: O3O_17315.
(6) 2-Polyprenyl-6-methoxyphenol <=> 2-Methoxy-6-all-trans-polyprenyl-1,4-benzoquinol. 2-Polyprenyl-6-methoxyphenol + Oxygen <=> 2-Methoxy-6-all-trans-polyprenyl-1,4-benzoquinol + H2O (R12658, EC 1.14.13.-). Catalysed by 2-octaprenyl-6-methoxyphenol hydroxylase: O3O_20720.
(7) 2-Methoxy-6-all-trans-polyprenyl-1,4-benzoquinol <=> 5-Methoxy-2-methyl-3-(all-trans-polyprenyl)benzene-1,4-diol. S-Adenosyl-L-methionine + 2-Methoxy-6-all-trans-polyprenyl-1,4-benzoquinol <=> S-Adenosyl-L-homocysteine + 5-Methoxy-2-methyl-3-(all-trans-polyprenyl)benzene-1,4-diol (R09737, EC 2.1.1.201). Catalysed by demethylmenaquinone methyltransferase / 2-methoxy-6-polyprenyl-1,4-benzoquinol methylase: ubiE.
(8) 5-Methoxy-2-methyl-3-(all-trans-polyprenyl)benzene-1,4-diol <=> 3-Demethylubiquinol. 5-Methoxy-2-methyl-3-(all-trans-polyprenyl)benzene-1,4-diol + Reduced acceptor + Oxygen <=> 3-Demethylubiquinol + Acceptor + H2O (R12067, EC 1.14.99.60). Catalysed by 3-demethoxyubiquinol 3-hydroxylase: ubiF (O3O_07020).
(9) 3-Demethylubiquinol <=> Ubiquinol. S-Adenosyl-L-methionine + 3-Demethylubiquinol <=> S-Adenosyl-L-homocysteine + Ubiquinol (R12657, EC 2.1.1.64). Catalysed by 2-polyprenyl-6-hydroxyphenyl methylase / 3-demethylubiquinone-9 3-methyltransferase: O3O_17315.

## C5 isoprenoid biosynthesis, non-mevalonate pathway (module M00096, complete in this genome)
(1) D-Glyceraldehyde 3-phosphate + Pyruvate <=> 1-Deoxy-D-xylulose 5-phosphate. Pyruvate + D-Glyceraldehyde 3-phosphate <=> 1-Deoxy-D-xylulose 5-phosphate + CO2 (R05636, EC 2.2.1.7). Catalysed by 1-deoxy-D-xylulose-5-phosphate synthase: O3O_05890.
(2) 1-Deoxy-D-xylulose 5-phosphate <=> 2-C-Methyl-D-erythritol 4-phosphate. 2-C-Methyl-D-erythritol 4-phosphate + NADP+ <=> 1-Deoxy-D-xylulose 5-phosphate + NADPH + H+ (R05688, EC 1.1.1.267). Catalysed by 1-deoxy-D-xylulose-5-phosphate reductoisomerase: O3O_04675.
(3) 2-C-Methyl-D-erythritol 4-phosphate <=> 4-(Cytidine 5'-diphospho)-2-C-methyl-D-erythritol. 2-C-Methyl-D-erythritol 4-phosphate + CTP <=> 4-(Cytidine 5'-diphospho)-2-C-methyl-D-erythritol + Diphosphate (R05633, EC 2.7.7.60). Catalysed by 2-C-methyl-D-erythritol 4-phosphate cytidylyltransferase: ispD (O3O_19855).
(4) 4-(Cytidine 5'-diphospho)-2-C-methyl-D-erythritol <=> 2-Phospho-4-(cytidine 5'-diphospho)-2-C-methyl-D-erythritol. 4-(Cytidine 5'-diphospho)-2-C-methyl-D-erythritol + ATP <=> 2-Phospho-4-(cytidine 5'-diphospho)-2-C-methyl-D-erythritol + ADP (R05634, EC 2.7.1.148). Catalysed by 4-diphosphocytidyl-2-C-methyl-D-erythritol kinase: ipk (O3O_11005).
(5) 2-Phospho-4-(cytidine 5'-diphospho)-2-C-methyl-D-erythritol <=> 2-C-Methyl-D-erythritol 2,4-cyclodiphosphate. 2-Phospho-4-(cytidine 5'-diphospho)-2-C-methyl-D-erythritol <=> 2-C-Methyl-D-erythritol 2,4-cyclodiphosphate + CMP (R05637, EC 4.6.1.12). Catalysed by 2-C-methyl-D-erythritol 2,4-cyclodiphosphate synthase: ispF (O3O_19850).
(6) 2-C-Methyl-D-erythritol 2,4-cyclodiphosphate <=> 1-Hydroxy-2-methyl-2-butenyl 4-diphosphate. 2-C-Methyl-D-erythritol 2,4-cyclodiphosphate + 2 Reduced ferredoxin <=> 1-Hydroxy-2-methyl-2-butenyl 4-diphosphate + H2O + 2 Oxidized ferredoxin (R08689, EC 1.17.7.1). Catalysed by (E)-4-hydroxy-3-methylbut-2-enyl-diphosphate synthase: ispG (O3O_18810). Alternatively: 1-Hydroxy-2-methyl-2-butenyl 4-diphosphate + H2O + Oxidized flavodoxin <=> 2-C-Methyl-D-erythritol 2,4-cyclodiphosphate + Reduced flavodoxin (R10859, EC 1.17.7.3). Catalysed by (E)-4-hydroxy-3-methylbut-2-enyl-diphosphate synthase: ispG.
(7) 1-Hydroxy-2-methyl-2-butenyl 4-diphosphate <=> Isopentenyl diphosphate. 1-Hydroxy-2-methyl-2-butenyl 4-diphosphate + 2 Reduced ferredoxin + 2 H+ <=> Isopentenyl diphosphate + 2 Oxidized ferredoxin + H2O (R05884, EC 1.17.7.4). Catalysed by 4-hydroxy-3-methylbut-2-en-1-yl diphosphate reductase: ispH (O3O_03980).
(8) Isopentenyl diphosphate <=> Dimethylallyl diphosphate (R01123, EC 5.3.3.2). Catalysed by isopentenyl-diphosphate Delta-isomerase: O3O_20625.

## Siroheme biosynthesis, glutamyl-tRNA => siroheme (module M00846, complete in this genome)
(1) L-Glutamyl-tRNA(Glu) <=> (S)-4-Amino-5-oxopentanoate. Reaction R04109 (hemA), as in step 2 of module M00121.
(2) (S)-4-Amino-5-oxopentanoate <=> 5-Aminolevulinate. Reaction R02272 (O3O_04590), as in step 3 of module M00121.
(3) 5-Aminolevulinate <=> Porphobilinogen. Reaction R00036 (O3O_05650), as in step 4 of module M00121.
(4) Porphobilinogen <=> Hydroxymethylbilane. Reaction R00084 (hemC), as in step 5 of module M00121.
(5) Hydroxymethylbilane <=> Uroporphyrinogen III. Reaction R03165 (hemD), as in step 6 of module M00121.
(6) Uroporphyrinogen III <=> Precorrin 2. 2 S-Adenosyl-L-methionine + Uroporphyrinogen III <=> 2 S-Adenosyl-L-homocysteine + Precorrin 2 (R03194, EC 2.1.1.107). Catalysed by uroporphyrin-III C-methyltransferase / precorrin-2 dehydrogenase / sirohydrochlorin ferrochelatase: cysG (O3O_23425); uroporphyrin-III C-methyltransferase: O3O_00475.
(7) Precorrin 2 <=> Sirohydrochlorin. Precorrin 2 + NAD+ <=> Sirohydrochlorin + NADH + H+ (R03947, EC 1.3.1.76). Catalysed by uroporphyrin-III C-methyltransferase / precorrin-2 dehydrogenase / sirohydrochlorin ferrochelatase: cysG.
(8) Sirohydrochlorin <=> Siroheme. Siroheme + 2 H+ <=> Fe2+ + Sirohydrochlorin (R02864, EC 4.99.1.4). Catalysed by uroporphyrin-III C-methyltransferase / precorrin-2 dehydrogenase / sirohydrochlorin ferrochelatase: cysG.

## Ubiquinone biosynthesis, O2-independent, prokaryotes, chorismate (+ polyprenyl-PP) => ubiquinol (module M00989, complete in this genome)
(1) Chorismate <=> 4-Hydroxybenzoate. Reaction R01302 (ubiC), as in step 1 of module M00117.
(2) 4-Hydroxybenzoate + all-trans-Polyprenyl diphosphate <=> 4-Hydroxy-3-polyprenylbenzoate. Reaction R05000 (ubiA), as in step 2 of module M00117.
(3) 4-Hydroxy-3-polyprenylbenzoate <=> 2-Polyprenylphenol. Reaction R04985 (O3O_00685, O3O_17695, O3O_19810), as in step 3 of module M00117.
(4) 2-Polyprenylphenol <=> 2-Polyprenyl-6-hydroxyphenol. 2-Polyprenylphenol + Prephenate + Acceptor <=> 2-Polyprenyl-6-hydroxyphenol + Phenylpyruvate + CO2 + Reduced acceptor (R13439, EC 1.97.1.15). Catalysed by 2-(all-trans-polyprenyl)phenol 6-hydroxylase (prephenate) UbiU: O3O_22505; 2-(all-trans-polyprenyl)phenol 6-hydroxylase (prephenate) UbiV: O3O_22510.
(5) 2-Polyprenyl-6-hydroxyphenol <=> 2-Polyprenyl-6-methoxyphenol. Reaction R08769 (O3O_17315), as in step 5 of module M00117.
(6) 2-Polyprenyl-6-methoxyphenol <=> 2-Methoxy-6-all-trans-polyprenyl-1,4-benzoquinol. 2-Polyprenyl-6-methoxyphenol + Prephenate + Acceptor <=> 2-Methoxy-6-all-trans-polyprenyl-1,4-benzoquinol + Phenylpyruvate + CO2 + Reduced acceptor (R13440, EC 1.97.1.15). Catalysed by 2-(all-trans-polyprenyl)phenol 6-hydroxylase (prephenate) UbiU: O3O_22505; 2-(all-trans-polyprenyl)phenol 6-hydroxylase (prephenate) UbiV: O3O_22510.
(7) 2-Methoxy-6-all-trans-polyprenyl-1,4-benzoquinol <=> 5-Methoxy-2-methyl-3-(all-trans-polyprenyl)benzene-1,4-diol. Reaction R09737 (ubiE), as in step 7 of module M00117.
(8) 5-Methoxy-2-methyl-3-(all-trans-polyprenyl)benzene-1,4-diol <=> 3-Demethylubiquinol. 5-Methoxy-2-methyl-3-(all-trans-polyprenyl)benzene-1,4-diol + Prephenate + Acceptor <=> 3-Demethylubiquinol + Phenylpyruvate + CO2 + Reduced acceptor (R13441, EC 1.97.1.15). Catalysed by 2-(all-trans-polyprenyl)phenol 6-hydroxylase (prephenate) UbiU: O3O_22505; 2-(all-trans-polyprenyl)phenol 6-hydroxylase (prephenate) UbiV: O3O_22510.
(9) 3-Demethylubiquinol <=> Ubiquinol. Reaction R12657 (O3O_17315), as in step 9 of module M00117.

## Shikimate pathway, phosphoenolpyruvate + erythrose-4P => chorismate (module M00022, complete in this genome)
(1) Phosphoenolpyruvate + D-Erythrose 4-phosphate <=> 2-Dehydro-3-deoxy-D-arabino-heptonate 7-phosphate. Phosphoenolpyruvate + D-Erythrose 4-phosphate + H2O <=> 2-Dehydro-3-deoxy-D-arabino-heptonate 7-phosphate + Orthophosphate (R01826, EC 2.5.1.54). Catalysed by 3-deoxy-7-phosphoheptulonate synthase: O3O_07390, O3O_13925, O3O_19225.
(2) 2-Dehydro-3-deoxy-D-arabino-heptonate 7-phosphate <=> 3-Dehydroquinate. 2-Dehydro-3-deoxy-D-arabino-heptonate 7-phosphate <=> 3-Dehydroquinate + Orthophosphate (R03083, EC 4.2.3.4). Catalysed by 3-dehydroquinate synthase: aroB (O3O_23525).
(3) 3-Dehydroquinate <=> 3-Dehydroshikimate. 3-Dehydroquinate <=> 3-Dehydroshikimate + H2O (R03084, EC 4.2.1.10). Catalysed by 3-dehydroquinate dehydratase I: aroD (O3O_13865).
(4) 3-Dehydroshikimate <=> Shikimate. Shikimate + NADP+ <=> 3-Dehydroshikimate + NADPH + H+ (R02413, EC 1.1.1.25, 1.1.1.282). Catalysed by shikimate dehydrogenase: aroE (O3O_23055); quinate/shikimate dehydrogenase: O3O_13860.
(5) Shikimate <=> Shikimate 3-phosphate. ATP + Shikimate <=> ADP + Shikimate 3-phosphate (R02412, EC 2.7.1.71). Catalysed by shikimate kinase: aroL (O3O_05725), aroK (O3O_23530).
(6) Shikimate 3-phosphate <=> 5-O-(1-Carboxyvinyl)-3-phosphoshikimate. Phosphoenolpyruvate + Shikimate 3-phosphate <=> Orthophosphate + 5-O-(1-Carboxyvinyl)-3-phosphoshikimate (R03460, EC 2.5.1.19). Catalysed by 3-phosphoshikimate 1-carboxyvinyltransferase: O3O_08480.
(7) 5-O-(1-Carboxyvinyl)-3-phosphoshikimate <=> Chorismate. 5-O-(1-Carboxyvinyl)-3-phosphoshikimate <=> Chorismate + Orthophosphate (R01714, EC 4.2.3.5). Catalysed by chorismate synthase: O3O_17785.

## Tryptophan biosynthesis, chorismate => tryptophan (module M00023, complete in this genome)
(1) Chorismate <=> Anthranilate. Chorismate + Ammonia <=> Anthranilate + Pyruvate + H2O (R00985, EC 4.1.3.27). Catalysed by anthranilate synthase component I: O3O_11605; anthranilate synthase/phosphoribosyltransferase: O3O_11600. Alternatively: Chorismate + L-Glutamine <=> Anthranilate + Pyruvate + L-Glutamate (R00986, EC 4.1.3.27). Catalysed by anthranilate synthase component I: O3O_11605; anthranilate synthase/phosphoribosyltransferase: O3O_11600.
(2) Anthranilate <=> N-(5-Phospho-D-ribosyl)anthranilate. N-(5-Phospho-D-ribosyl)anthranilate + Diphosphate <=> Anthranilate + 5-Phospho-alpha-D-ribose 1-diphosphate (R01073, EC 2.4.2.18). Catalysed by anthranilate synthase/phosphoribosyltransferase: O3O_11600.
(3) N-(5-Phospho-D-ribosyl)anthranilate <=> 1-(2-Carboxyphenylamino)-1-deoxy-D-ribulose 5-phosphate (R03509, EC 5.3.1.24). Catalysed by indole-3-glycerol phosphate synthase / phosphoribosylanthranilate isomerase: O3O_11595.
(4) 1-(2-Carboxyphenylamino)-1-deoxy-D-ribulose 5-phosphate <=> Indoleglycerol phosphate. 1-(2-Carboxyphenylamino)-1-deoxy-D-ribulose 5-phosphate <=> Indoleglycerol phosphate + CO2 + H2O (R03508, EC 4.1.1.48). Catalysed by indole-3-glycerol phosphate synthase / phosphoribosylanthranilate isomerase: O3O_11595.
(5) Indoleglycerol phosphate <=> L-Tryptophan. L-Serine + Indoleglycerol phosphate <=> L-Tryptophan + D-Glyceraldehyde 3-phosphate + H2O (R02722, EC 4.2.1.20). Catalysed by tryptophan synthase alpha chain: trpA (O3O_11585); tryptophan synthase beta chain: O3O_11590.

## Glyoxylate cycle (module M00012, complete in this genome)
(1) Acetyl-CoA + Oxaloacetate <=> Citrate. Citrate + CoA <=> Acetyl-CoA + H2O + Oxaloacetate (R00351, EC 2.3.3.1, 2.3.3.5). Catalysed by citrate synthase: gltA (O3O_07250); 2-methylcitrate synthase: O3O_05485.
(2) Citrate <=> cis-Aconitate. Citrate <=> cis-Aconitate + H2O (R01325, EC 4.2.1.3). Catalysed by aconitate hydratase: O3O_07475, O3O_11670; aconitate hydratase 2 / 2-methylisocitrate dehydratase: O3O_04410.
(3) cis-Aconitate <=> Isocitrate. Isocitrate <=> cis-Aconitate + H2O (R01900, EC 4.2.1.3). Catalysed by aconitate hydratase: O3O_07475, O3O_11670; aconitate hydratase 2 / 2-methylisocitrate dehydratase: O3O_04410.
(4) Isocitrate <=> Glyoxylate. Isocitrate <=> Succinate + Glyoxylate (R00479, EC 4.1.3.1). Catalysed by isocitrate/methylisocitrate lyase: O3O_01540.
(5) Acetyl-CoA + Glyoxylate <=> (S)-Malate. (S)-Malate + CoA <=> Acetyl-CoA + H2O + Glyoxylate (R00472, EC 2.3.3.9). Catalysed by malate synthase: O3O_01535, O3O_21570.
(6) (S)-Malate <=> Oxaloacetate. (S)-Malate + NAD+ <=> Oxaloacetate + NADH + H+ (R00342, EC 1.1.1.37). Catalysed by malate dehydrogenase: O3O_22860.

## Threonine biosynthesis, aspartate => homoserine => threonine (module M00018, complete in this genome)
(1) L-Aspartate <=> 4-Phospho-L-aspartate. ATP + L-Aspartate <=> ADP + 4-Phospho-L-aspartate (R00480, EC 2.7.2.4). Catalysed by aspartate kinase: O3O_01600; bifunctional aspartokinase / homoserine dehydrogenase 1: thrA (O3O_03850); bifunctional aspartokinase / homoserine dehydrogenase 2: metL (O3O_01210).
(2) 4-Phospho-L-aspartate <=> L-Aspartate 4-semialdehyde. L-Aspartate 4-semialdehyde + Orthophosphate + NADP+ <=> 4-Phospho-L-aspartate + NADPH + H+ (R02291, EC 1.2.1.11). Catalysed by aspartate-semialdehyde dehydrogenase: O3O_23765.
(3) L-Aspartate 4-semialdehyde <=> L-Homoserine. L-Homoserine + NAD+ <=> L-Aspartate 4-semialdehyde + NADH + H+ (R01773, EC 1.1.1.3). Catalysed by bifunctional aspartokinase / homoserine dehydrogenase 1: thrA; bifunctional aspartokinase / homoserine dehydrogenase 2: metL. Alternatively: L-Homoserine + NADP+ <=> L-Aspartate 4-semialdehyde + NADPH + H+ (R01775, EC 1.1.1.3). Catalysed by bifunctional aspartokinase / homoserine dehydrogenase 1: thrA; bifunctional aspartokinase / homoserine dehydrogenase 2: metL.
(4) L-Homoserine <=> O-Phospho-L-homoserine. ATP + L-Homoserine <=> ADP + O-Phospho-L-homoserine (R01771, EC 2.7.1.39). Catalysed by homoserine kinase: O3O_03855.
(5) O-Phospho-L-homoserine <=> L-Threonine. O-Phospho-L-homoserine + H2O <=> L-Threonine + Orthophosphate (R01466, EC 4.2.3.1). Catalysed by threonine synthase: O3O_03860.

## Pantothenate biosynthesis, valine/L-aspartate => pantothenate (module M00119, complete in this genome)
(1) L-Valine <=> 3-Methyl-2-oxobutanoic acid. Reaction R01214 (O3O_00325), as in step 5 of module M00019.
(2) 3-Methyl-2-oxobutanoic acid <=> 2-Dehydropantoate. 5,10-Methylenetetrahydrofolate + 3-Methyl-2-oxobutanoic acid + H2O <=> Tetrahydrofolate + 2-Dehydropantoate (R01226, EC 2.1.2.11). Catalysed by 3-methyl-2-oxobutanoate hydroxymethyltransferase: panB (O3O_04490).
(3) 2-Dehydropantoate <=> (R)-Pantoate. (R)-Pantoate + NADP+ <=> 2-Dehydropantoate + NADPH + H+ (R02472, EC 1.1.1.169). Catalysed by 2-dehydropantoate 2-reductase: O3O_05915.
(4) New starting compound: L-Aspartate <=> beta-Alanine. L-Aspartate <=> beta-Alanine + CO2 (R00489, EC 4.1.1.11, 4.1.1.15). Catalysed by aspartate 1-decarboxylase: O3O_04475; glutamate decarboxylase: O3O_12600, O3O_24360.
